One subsystem of EMBL GEMs Prevotella maculosa DSM 19339 JCM 15638, a genome-scale metabolic model of Prevotella maculosa DSM 19339 JCM 15638: 4 reactions and 3 genes.
The model file names no subsystems; reactions are grouped by the subsystem or pathway that their identifiers have in BiGG, VMH, KEGG or MetaCyc, so a group may be only a fragment of its pathway.

- 2,3-Dihydrodipicolinate + H+ + NADH <-> NAD+ + 2,3,4,5-Tetrahydrodipicolinate in the cytosol. Dihydrodipicolinate reductase (NADH) reversible (EC 1.3.1.26), encoded by WP_025829953.1.
- Acetyl-CoA + H2O + 2,3,4,5-Tetrahydrodipicolinate -> CoA + N-Acetyl-L-2-amino-6-oxopimelate in the cytosol. L-2,3,4,5-tetrahydrodipicolinate N2-acetyltransferase (EC 2.3.1.89), encoded by WP_019967295.1.
- L-Glutamate + N-Acetyl-L-2-amino-6-oxopimelate <-> 2-Oxoglutarate + N6-Acetyl-LL-2,6-diaminoheptanedioate in the cytosol. E N-acetyl-L,L-diaminopimelate aminotransferase (EC 2.6.1.-), encoded by WP_019968783.1.
- H2O + N6-Acetyl-LL-2,6-diaminoheptanedioate <-> LL-2,6-Diaminoheptanedioate + Acetate in the cytosol. N-acetyl-L,L-diaminopimelate deacetylase (EC 3.5.1.47), no gene assigned.

Genes: WP_019968783.1, WP_025829953.1, WP_019967295.1

Subsystem: Lysine biosynthesis